Model Exported from COBRA Toolbox (jensenlab/BacterAI): genome-scale metabolic model of an organism or community that the file does not name
File iSGOv01_CDM.xml in the GitHub repository jensenlab/BacterAI.

The model has 679 reactions, 548 metabolites and 546 genes. Metabolites by compartment: cytosol 438, extracellular space 110.
The model file names no subsystems; reactions are grouped by the subsystem or pathway that their identifiers have in BiGG, VMH, KEGG or MetaCyc, so a group may be only a fragment of its pathway.

Subsystems (reactions, genes):
- Transport: 125, 132
- Exchange and demand reactions: 84, 0
- Pyrimidine metabolism: 45, 30
- Reactions with no subsystem: 45, 45
- Purine metabolism: 44, 51
- Fatty acid biosynthesis: 36, 13
- Starch and sucrose metabolism: 15, 16
- Phenylalanine, tyrosine and tryptophan biosynthesis: 15, 16
- Glycine, serine and threonine metabolism: 14, 17
- One carbon pool by folate: 13, 10
- Histidine metabolism: 13, 15
- Cysteine and methionine metabolism: 12, 12
- Pentose phosphate pathway: 12, 12
- Valine, leucine and isoleucine biosynthesis: 12, 8
- Glycolysis / Gluconeogenesis: 11, 16
- Arginine and proline metabolism: 11, 10
- Pyruvate metabolism: 11, 11
- Amino sugar and nucleotide sugar metabolism: 10, 10
- Alanine, aspartate and glutamate metabolism: 9, 9
- Galactose metabolism: 9, 18
- Glycerophospholipid metabolism: 9, 10
- Folate biosynthesis: 9, 6
- Terpenoid backbone biosynthesis: 9, 7
- Peptidoglycan biosynthesis: 8, 9
- Butanoate metabolism: 8, 4
- Lysine biosynthesis: 7, 7
- Pantothenate and CoA biosynthesis: 6, 6
- Nicotinate and nicotinamide metabolism: 6, 6
- Glutathione metabolism: 5, 7
- Streptomycin biosynthesis: 5, 6
- Citrate cycle (TCA cycle): 4, 3
- Aminoacyl-tRNA biosynthesis: 4, 6
- Glycerolipid metabolism: 4, 4
- starch degradation III: 4, 2
- D-Glutamine and D-glutamate metabolism: 3, 3
- Thiamine metabolism: 3, 2
- Valine, leucine and isoleucine degradation: 3, 1
- Fructose and mannose metabolism: 3, 3
- Methane metabolism: 3, 3
- Vitamin B6 metabolism: 3, 2
- Riboflavin metabolism: 2, 1
- Phenylalanine metabolism: 2, 2
- Taurine and hypotaurine metabolism: 2, 2
- D-Alanine metabolism: 2, 2
- Carbon fixation in photosynthetic organisms: 2, 2
- Sulfur metabolism: 2, 2
- (aminomethyl)phosphonate degradation: 1, 1
- Pentose and glucuronate interconversions: 1, 1
- Ubiquinone and other terpenoid-quinone biosynthesis: 1, 1
- pyruvate fermentation to acetate and lactate I: 1, 4
- Synthesis and degradation of ketone bodies: 1, 1
- superpathway of branched chain amino acid biosynthesis: 1, 1
- superpathway of chorismate metabolism: 1, 1
- Nitrogen metabolism: 1, 1
- Fatty Acid Degradation: 1, 1
- superoxide radicals degradation: 1, 1
- Butirosin and neomycin biosynthesis: 1, 2
- pentose phosphate pathway (oxidative branch) I: 1, 1
- heterolactic fermentation: 1, 1
- phenylmercury acetate degradation: 1, 1
- Biomass and maintenance functions: 1, 0